A KEGG organism pathway
Organism: Syngnathoides biaculeatus (alligator pipefish) (Eukaryotes > Animals > Fishes > other Teleostei)
The steps and any description are KEGG's general ones. This genome's genes are matched to them by orthology.

[Reaction sequence 1]
1) D-Fructose 6-phosphate => D-Glucosamine 6-phosphate. L-Glutamine + D-Fructose 6-phosphate <=> L-Glutamate + D-Glucosamine 6-phosphate (R00768, EC 2.6.1.16). Catalysed by glutamine---fructose-6-phosphate transaminase (isomerizing): 133500049, gfpt2 (133508947).
2) D-Glucosamine 6-phosphate => N-Acetyl-D-glucosamine 6-phosphate. Acetyl-CoA + D-Glucosamine 6-phosphate <=> CoA + N-Acetyl-D-glucosamine 6-phosphate (R02058, EC 2.3.1.4). Catalysed by glucosamine-phosphate N-acetyltransferase: gnpnat1 (133498060).
3) N-Acetyl-D-glucosamine 6-phosphate <=> N-Acetyl-alpha-D-glucosamine 1-phosphate (R08193, EC 5.4.2.3). Catalysed by phosphoacetylglucosamine mutase: pgm3 (133496238).
4) N-Acetyl-alpha-D-glucosamine 1-phosphate => UDP-N-acetyl-alpha-D-glucosamine. UTP + N-Acetyl-alpha-D-glucosamine 1-phosphate <=> Diphosphate + UDP-N-acetyl-alpha-D-glucosamine (R00416, EC 2.7.7.23). Catalysed by UDP-N-acetylglucosamine/UDP-N-acetylgalactosamine diphosphorylase: uap1 (133503197).

[Reaction sequence 2 (genes listed for only part of it)]
1) UDP-N-acetyl-alpha-D-glucosamine => N-Acetyl-D-mannosamine. UDP-N-acetyl-alpha-D-glucosamine + H2O <=> N-Acetyl-D-mannosamine + UDP (R00414, EC 3.2.1.183). Catalysed by bifunctional UDP-N-acetylglucosamine 2-epimerase / N-acetylmannosamine kinase: gne (133505990).
2) N-Acetyl-D-mannosamine => N-Acetyl-D-mannosamine 6-phosphate. ATP + N-Acetyl-D-mannosamine <=> ADP + N-Acetyl-D-mannosamine 6-phosphate (R02705, EC 2.7.1.60). Catalysed by bifunctional UDP-N-acetylglucosamine 2-epimerase / N-acetylmannosamine kinase: gne.
3) N-Acetyl-D-mannosamine 6-phosphate => N-Acetylneuraminate 9-phosphate. Reaction R04435. No gene is listed for this step.
4) N-Acetylneuraminate 9-phosphate => N-Acetylneuraminate. N-Acetylneuraminate 9-phosphate + H2O <=> N-Acetylneuraminate + Orthophosphate (R01805, EC 3.1.3.29). Catalysed by N-acylneuraminate-9-phosphatase: nanp (133509918).
5) N-Acetylneuraminate <=> CMP-N-acetylneuraminate. CTP + N-Acetylneuraminate <=> Diphosphate + CMP-N-acetylneuraminate (R01117, EC 2.7.7.43). Catalysed by N-acylneuraminate/3-deoxy-D-glycero-D-galacto-nononate cytidylyltransferase: cmasa (133494354).
6) CMP-N-acetylneuraminate <=> CMP-N-glycoloylneuraminate. Reaction R01115. No gene is listed for this step.

[Reaction sequence 3]
1) alpha-D-Glucose => alpha-D-Glucose 6-phosphate. ATP + alpha-D-Glucose <=> ADP + alpha-D-Glucose 6-phosphate (R01786, EC 2.7.1.1, 2.7.1.2). Catalysed by hexokinase: 133491696, 133497989, hk2 (133499189), 133506548; glucokinase: gck (133498866).
2) alpha-D-Glucose 6-phosphate => D-Glucose 1-phosphate. D-Glucose 1-phosphate <=> alpha-D-Glucose 6-phosphate (R00959, EC 5.4.2.2). Catalysed by phosphoglucomutase: pgm1 (133503856), 133510843; phosphoglucomutase / phosphopentomutase: pgm2 (133506015).
3) D-Glucose 1-phosphate => UDP-glucose. UTP + D-Glucose 1-phosphate <=> Diphosphate + UDP-glucose (R00289, EC 2.7.7.9). Catalysed by UTP--glucose-1-phosphate uridylyltransferase: 133506771, ugp2b (133510279).

[Reaction sequence 4]
1) D-Mannose => D-Mannose 6-phosphate. ATP + D-Mannose <=> ADP + D-Mannose 6-phosphate (R01326, EC 2.7.1.1). Catalysed by hexokinase: 133491696, 133497989, hk2, 133506548.
2) D-Mannose 6-phosphate <=> D-Mannose 1-phosphate (R01818, EC 5.4.2.8). Catalysed by phosphomannomutase: pmm2 (133506035), pmm1 (133514520).
3) D-Mannose 1-phosphate => GDP-mannose. GTP + D-Mannose 1-phosphate <=> Diphosphate + GDP-mannose (R00885, EC 2.7.7.13). Catalysed by mannose-1-phosphate guanylyltransferase: gmppb (133507954), gmppaa (133512550).

[Reaction sequence 5]
1) alpha-D-Galactose => alpha-D-Galactose 1-phosphate. ATP + alpha-D-Galactose <=> ADP + alpha-D-Galactose 1-phosphate (R01092, EC 2.7.1.6). Catalysed by galactokinase: galk1 (133495491).
2) alpha-D-Galactose 1-phosphate => UDP-alpha-D-galactose. UDP-glucose + alpha-D-Galactose 1-phosphate <=> D-Glucose 1-phosphate + UDP-alpha-D-galactose (R00955, EC 2.7.7.12). Catalysed by UDPglucose--hexose-1-phosphate uridylyltransferase: galt (133490557).

[Reaction sequence 6]
1) GDP-mannose => GDP-4-dehydro-6-deoxy-D-mannose. GDP-mannose <=> GDP-4-dehydro-6-deoxy-D-mannose + H2O (R00888, EC 4.2.1.47). Catalysed by GDPmannose 4,6-dehydratase: gmds (133502990).
2) GDP-4-dehydro-6-deoxy-D-mannose => GDP-L-fucose. GDP-L-fucose + NADP+ <=> GDP-4-dehydro-6-deoxy-D-mannose + NADPH + H+ (R05692, EC 1.1.1.271). Catalysed by GDP-L-fucose synthase: 133503069.

[Reaction sequence 7]
1) L-Fucose => L-Fucose 1-phosphate. ATP + L-Fucose <=> ADP + L-Fucose 1-phosphate (R03161, EC 2.7.1.52). Catalysed by fucokinase: 133511736.
2) L-Fucose 1-phosphate => GDP-L-fucose. GTP + L-Fucose 1-phosphate <=> Diphosphate + GDP-L-fucose (R01951, EC 2.7.7.30). Catalysed by fucose-1-phosphate guanylyltransferase: fpgt (133503108).

[Reaction sequence 8 (genes listed for only part of it)]
1) UDP-glucose => UDP-glucuronate. UDP-glucose + H2O + 2 NAD+ <=> UDP-glucuronate + 2 NADH + 2 H+ (R00286, EC 1.1.1.22). Catalysed by UDPglucose 6-dehydrogenase: ugdh (133506087).
2) UDP-glucuronate => UDP-D-xylose. UDP-glucuronate <=> UDP-D-xylose + CO2 (R01384, EC 4.1.1.35). Catalysed by UDP-glucuronate decarboxylase: uxs1 (133512663).
3) UDP-D-xylose <=> UDP-L-arabinose. Reaction R01473. No gene is listed for this step.

[Reaction sequence 9 (genes listed for only part of it)]
1) myo-Inositol => D-Glucuronate. myo-Inositol + Oxygen <=> D-Glucuronate + H2O (R01184, EC 1.13.99.1). Catalysed by inositol oxygenase: miox (133502335).
2) D-Glucuronate => D-Glucuronate 1-phosphate. ATP + D-Glucuronate <=> ADP + D-Glucuronate 1-phosphate (R01476, EC 2.7.1.43). Catalysed by glucuronokinase: gkup (133504337).
3) D-Glucuronate 1-phosphate => UDP-glucuronate. Reaction R01381. No gene is listed for this step.

[Further reactions]
* dTDP-glucose => dTDP-4-oxo-6-deoxy-D-glucose. dTDP-glucose <=> dTDP-4-oxo-6-deoxy-D-glucose + H2O (R06513, EC 4.2.1.46). Catalysed by dTDP-glucose 4,6-dehydratase: 133493898.
* D-Fructose 6-phosphate <=> D-Mannose 6-phosphate. D-Mannose 6-phosphate <=> D-Fructose 6-phosphate (R00772, EC 5.3.1.8). Catalysed by mannose-6-phosphate isomerase: mpi (133501647).
* N-Acetyl-alpha-D-galactosamine 1-phosphate => UDP-N-acetyl-D-galactosamine. UTP + N-Acetyl-alpha-D-galactosamine 1-phosphate <=> Diphosphate + UDP-N-acetyl-D-galactosamine (R10183, EC 2.7.7.83). Catalysed by UDP-N-acetylglucosamine/UDP-N-acetylgalactosamine diphosphorylase: uap1.
* 3-Deoxy-D-glycero-D-galacto-non-2-ulopyranosonate => CMP-3-deoxy-D-glycero-D-galacto-non-2-ulopyranosonate. CTP + 3-Deoxy-D-glycero-D-galacto-non-2-ulopyranosonate <=> Diphosphate + CMP-3-deoxy-D-glycero-D-galacto-non-2-ulopyranosonate (R11441, EC 2.7.7.92). Catalysed by N-acylneuraminate/3-deoxy-D-glycero-D-galacto-nononate cytidylyltransferase: cmasa.
* N-Acetyl-D-glucosamine => N-Acetyl-D-glucosamine 6-phosphate. ATP + N-Acetyl-D-glucosamine <=> ADP + N-Acetyl-D-glucosamine 6-phosphate (R01201, EC 2.7.1.59). Catalysed by N-acetylglucosamine kinase: nagk (133494848).
* UDP-glucose <=> UDP-alpha-D-galactose (R00291, EC 5.1.3.2). Catalysed by UDP-glucose 4-epimerase: gale (133512975).
* alpha-D-Glucose 6-phosphate <=> D-Fructose 6-phosphate (R13199, EC 5.3.1.9). Catalysed by glucose-6-phosphate isomerase: gpib (133497736), 133511997.
* D-Fructose => D-Fructose 6-phosphate. ATP + D-Fructose <=> ADP + D-Fructose 6-phosphate (R00760, EC 2.7.1.1). Catalysed by hexokinase: 133491696, 133497989, hk2, 133506548.
* D-Glucosamine => D-Glucosamine 6-phosphate. ATP + D-Glucosamine <=> ADP + D-Glucosamine 6-phosphate (R01961, EC 2.7.1.1). Catalysed by hexokinase: 133491696, 133497989, hk2, 133506548.
* N-Acetyl-D-galactosamine => N-Acetyl-alpha-D-galactosamine 1-phosphate. N-Acetyl-D-galactosamine + ATP <=> N-Acetyl-alpha-D-galactosamine 1-phosphate + ADP (R08967, EC 2.7.1.157). Catalysed by N-acetylgalactosamine kinase: galk2 (133501807).

Name of this pathway: Biosynthesis of nucleotide sugars - Syngnathoides biaculeatus (alligator pipefish)
KEGG pathway sbia01250
Class: Pathway map

[Modules complete in this genome]
* UDP-Glc biosynthesis, Glc => UDP-Glc (M00549)
* UDP-Gal biosynthesis, Gal => UDP-Gal (M00554)
* UDP-GlcNAc biosynthesis, eukaryotes, Fru-6P => UDP-GlcNAc (M00892)
* CMP-Neu5Ac/Neu5Gc biosynthesis, animals, UDP-GlcNAc => CMP-Neu5Ac => CMP-Neu5Gc (M00955)
* GDP-L-Fuc biosynthesis, GDP-Man => GDP-L-Fuc (M01016)
* UDP-GlcNAc biosynthesis, GlcNAc => UDP-GlcNAc (M01003)
* GDP-Man biosynthesis, Man => GDP-Man (M01015)
* GDP-L-Fuc biosynthesis, L-Fuc => GDP-L-Fuc (M01001)
* GDP-Man biosynthesis, Fru-6P => GDP-Man (M01000)
